Gut microbiome atlas model msp_0005: Porphyrin and chlorophyll metabolism
Organism: Escherichia coli (metagenomic species pangenome msp_0005)
47 reactions.
The model file names no subsystems; reactions are grouped by the subsystem or pathway that their identifiers have in BiGG, VMH, KEGG or MetaCyc, so a group may be only a fragment of its pathway.

1. 5-Aminolevulinate hydro-lyase(adding 5-aminolevulinate and, EC 4.2.1.24
   2 5-Aminolevulinate -> 2 H2O + H+ + Porphobilinogen  (cytosol)

2. Porphobilinogen ammonia-lyase (polymerizing), EC 2.5.1.61, 4.3.1.8
   H2O + 4 Porphobilinogen -> 4 NH3 + Hydroxymethylbilane  (cytosol)

3. Hydroxymethylbilane hydro-lyase(cyclizing), EC 4.2.1.75
   Hydroxymethylbilane <-> H2O + UroporphyrinogenIII  (cytosol)

4. S-Adenosyl-L-methionine:uroporphyrin-III C-methyltransferase, EC 2.1.1.107
   2 S-Adenosyl-L-methionine + UroporphyrinogenIII <-> 2 S-Adenosyl-homocysteine + 2 H+ + Precorrin 2  (cytosol)

5. S-Adenosyl-L-methionine:precorrin-4 C20-methyltransferase, EC 2.1.1.130
   S-Adenosyl-L-methionine + H+ + Precorrin 2 <-> S-Adenosyl-homocysteine + Precorrin 3A  (cytosol)

6. S-Adenosyl-L-methionine:1-precorrin-6Y C5,15-methyltransferase, EC 2.1.1.132
   2 S-Adenosyl-L-methionine + Precorrin 6B <-> CO2 + 2 S-Adenosyl-homocysteine + 2 H+ + Precorrin 8  (cytosol)

7. S-Adenosyl-L-methionine:precorrin-3B C17-methyltransferase, EC 2.1.1.131
   S-Adenosyl-L-methionine + Precorrin 3B <-> S-Adenosyl-homocysteine + 2 H+ + Precorrin 4  (cytosol)

8. S-adenosyl-L-methionine:precorrin-4 C11 methyltransferase, EC 2.1.1.133
   S-Adenosyl-L-methionine + Precorrin 4 <-> S-Adenosyl-homocysteine + H+ + Precorrin 5  (cytosol)

9. precorrin-3B C17-methyltransferase, EC 2.1.1.131
   S-Adenosyl-L-methionine + Cobalt-precorrin 3 <-> S-Adenosyl-homocysteine + H+ + Cobalt-precorrin 4  (cytosol)

10. cobalt-precorrin-4 methyltransferase, EC 2.1.1.133
   S-Adenosyl-L-methionine + Cobalt-precorrin 4 <-> S-Adenosyl-homocysteine + Cobalt-precorrin 5  (cytosol)

11. rxn07587, EC 2.1.1.195
   S-Adenosyl-homocysteine + H+ + Cobalt-precorrin 6 -> S-Adenosyl-L-methionine + Cobalt-precorrin 5B  (cytosol)

12. coproporphyrinogen-III:S-adenosyl-L-methionine, EC 1.3.99.22
   2 S-Adenosyl-L-methionine + CoproporphyrinogenIII <-> 2 CO2 + 2 L-Methionine + ProtoporphyrinogenIX + 2 5'-Deoxyadenosine  (cytosol)

13. Protoporphyrinogen-IX:oxygen oxidoreductase, EC 1.3.3.4
   3 O2 + 2 ProtoporphyrinogenIX -> 6 H2O + 2 Protoporphyrin  (cytosol)

14. Protoporphyrin ferro-lyase, EC 4.99.1.1
   Protoporphyrin + Fe2+ -> Heme + 2 H+  (cytosol)

15. S-adenosyl-L-methionine:cobalt-factor-II C20-methyltransferase, EC 2.1.1.151
   S-Adenosyl-L-methionine + Cobalt-precorrin 2 <-> S-Adenosyl-homocysteine + Cobalt-factor III  (cytosol)

16. rxn07588, EC 2.1.1.-, 2.1.1.132
   S-Adenosyl-homocysteine + H+ + Cobalt-precorrin 7 -> S-Adenosyl-L-methionine + Cobalt-precorrin 6B  (cytosol)

17. precorrin-6A reductase, EC 1.3.1.54
   NADPH + H+ + Cobalt-precorrin 6 <-> NADP + Cobalt-precorrin 6B  (cytosol)

18. rxn07586, EC 3.7.1.12
   H+ + Acetaldehyde + Cobalt-precorrin 5B -> H2O + Cobalt-precorrin 5  (cytosol)

19. Precorrin 8X 11,12-methylmutase, EC 5.4.1.2
   H+ + Precorrin 8 <-> Hydrogenobyrinate  (cytosol)

20. rxn06887, EC 6.3.5.9
   2 H2O + 2 ATP + 2 L-Glutamine + Hydrogenobyrinate <-> 2 ADP + 2 Phosphate + 2 L-Glutamate + 2 H+ + Hydrogenobyrinate diamide  (cytosol)

21. adenosylcobyric acid synthase (glutamine-hydrolysing), EC 6.3.5.10
   4 H2O + 4 ATP + 4 L-Glutamine + Adenosyl cobyrinate diamide <-> 4 ADP + 4 Phosphate + 4 L-Glutamate + 4 H+ + Adenosylcobyric acid  (cytosol)

22. L-Glutamate:tRNA(Glu) ligase (AMP-forming), EC 6.1.1.17, 6.1.1.24
   ATP + L-Glutamate + H+ + tRNA-Glu -> PPi + AMP + L-Glutamyl-tRNA-Glu  (cytosol)

23. L-glutamate-semialdehyde: NADP+, EC 1.2.1.70
   NADPH + H+ + L-Glutamyl-tRNA-Glu <-> NADP + L-Glutamate1-semialdehyde + tRNA-Glu  (cytosol)

24. (S)-4-Amino-5-oxopentanoate 4,5-aminomutase, EC 5.4.3.8
   5-Aminolevulinate <-> L-Glutamate1-semialdehyde  (cytosol)

25. rxn06979, EC 6.3.1.-
   2 H2O + 2 ATP + 2 L-Glutamine + Cobyrinate <-> 2 ADP + 2 Phosphate + 2 L-Glutamate + 2 H+ + Cob(II)yrinate diamide  (cytosol)

26. cobaltochelatase, EC 6.6.1.2
   H2O + ATP + Co2+ + Hydrogenobyrinate diamide <-> ADP + Phosphate + 2 H+ + Cob(II)yrinate diamide  (cytosol)

27. adenosylcobyric acid:(R)-1-aminopropan-2-yl phosphate ligase, EC 6.3.1.10
   ATP + (R)-1-Aminopropan-2-yl phosphate + Adenosylcobyric acid <-> ADP + Phosphate + 2 H+ + Adenosyl cobinamide phosphate  (cytosol)

28. Adenosyl cobinamide kinase, EC 2.7.1.156
   ADP + H+ + Adenosyl cobinamide phosphate -> ATP + Adenosyl cobinamide  (cytosol)

29. ATP:cobinamide Cobeta-adenosyltransferase, EC 2.5.1.17
   Triphosphate + Adenosyl cobinamide -> ATP + Cobinamide  (cytosol)

30. adenosylcobyric acid:(R)-1-aminopropan-2-ol ligase (ADP-forming), EC 6.3.1.10
   ADP + Phosphate + H+ + Adenosyl cobinamide -> ATP + 1-Aminopropan-2-ol + Adenosylcobyric acid  (cytosol)

31. Adenosyl cobinamide phosphate guanyltransferase, EC 2.7.7.62
   GTP + H+ + Adenosyl cobinamide phosphate <-> PPi + Adenosylcobinamide-GDP  (cytosol)

32. Adenosylcobalamin 5'-phosphate synthase, EC 2.7.8.26
   alpha-Ribazole + Adenosylcobinamide-GDP <-> GMP + Calomide  (cytosol)

33. cob(I)alamin adenosyltransferase, EC 2.5.1.17
   ATP + Cbl <-> Calomide + Triphosphate  (cytosol)

34. ATP:cob(I)yrinic acid-a,c-diamide Cobeta-adenosyltransferase, EC 2.5.1.17
   Triphosphate + Adenosyl cobyrinate diamide -> ATP + Cob(I)yrinate diamide  (cytosol)

35. rxn04413, EC 2.7.1.156
   GDP + H+ + Adenosyl cobinamide phosphate -> GTP + Adenosyl cobinamide  (cytosol)

36. Uroporphyrinogen-III carboxy-lyase, EC 4.1.1.37
   4 H+ + UroporphyrinogenIII <-> 4 CO2 + CoproporphyrinogenIII  (cytosol)

37. Bilirubin:NAD+ oxidoreductase, EC 1.3.1.24
   NADH + H+ + Biliverdin -> NAD + Bilirubin  (cytosol)

38. Bilirubin:NADP+ oxidoreductase, EC 1.3.1.24
   NADPH + H+ + Biliverdin -> NADP + Bilirubin  (cytosol)

39. S-Adenosyl-L-methionine:uroporphyrin-III C-methyltransferase, EC 4.99.1.4
   2 H+ + Siroheme -> Sirohydrochlorin + Fe2+  (cytosol)

40. S-Adenosyl-L-methionine:uroporphyrin-III C-methyltransferase, EC 1.3.1.76, 2.1.1.107
   NADH + H+ + Sirohydrochlorin -> NAD + Precorrin 2  (cytosol)

41. Nicotinate-nucleotide:dimethylbenzimidazole, EC 2.4.2.21
   Nicotinate ribonucleotide + Dimethylbenzimidazole <-> H+ + Niacin + alpha-Ribazole 5'-phosphate  (cytosol)

42. alpha-ribazole 5-phosphate phosphatase, EC 3.1.3.73
   H2O + alpha-Ribazole 5'-phosphate -> Phosphate + H+ + alpha-Ribazole  (cytosol)

43. Uroporphyrinogen I carboxy-lyase, EC 4.1.1.37
   4 H+ + UroporphyrinogenI <-> 4 CO2 + CoproporphyrinogenI  (cytosol)

44. precorrin-6Y:NADP+ oxidoreductase, EC 1.3.1.54
   NADP + Precorrin 6B <-> NADPH + H+ + Precorrin 6A  (cytosol)

45. sirohydrochlorin cobalt-lyase, EC 4.99.1.3
   Cobalt-precorrin 2 -> 2 H+ + Co2+ + Sirohydrochlorin  (cytosol)

46. precorrin-8X methylmutase, EC 5.4.1.2
   Cobalt-precorrin 8 <-> Cobyrinate  (cytosol)

47. L-threonine-O-3-phosphate carboxy-lyase, EC 4.1.1.81
   H+ + L-Threonine phosphate -> CO2 + (R)-1-Aminopropan-2-yl phosphate  (cytosol)